Biosynthesis of siderophore group nonribosomal peptides - Burkholderia pseudomallei 1026b
KEGG pathway bpz01053
Organism: Burkholderia pseudomallei 1026b (Prokaryotes > Bacteria > Betaproteobacteria > Burkholderia)
Derived from the reference map by orthology, which does not show that the pathway is active here.
Only part of this genome's gene assignments is listed here.
Class: Metabolism > Metabolism of terpenoids and polyketides

## Reactions
- Chorismate <=> Isochorismate (R01717, EC 5.4.4.2). Catalysed by salicylate biosynthesis isochorismate synthase: pchA (BP1026B_II0641).
- Isochorismate => Salicylate. Isochorismate <=> Salicylate + Pyruvate (R06602, EC 4.2.99.21). Catalysed by isochorismate pyruvate lyase: pchB (BP1026B_II0642).

## Other genes on the map
- pchD (BP1026B_II0644): salicyl-AMP ligase [K12238; EC 6.2.1.61]
- pchE (BP1026B_II0646): pyochelin synthetase [K12239; EC 6.2.1.69]
- pchF (BP1026B_II0647): pyochelin synthetase [K12240; EC 6.2.1.69]
- pchG (BP1026B_II0648): pyochelin biosynthesis protein PchG [K12241]
